Fatty Acid Degradation in Shigella flexneri 2a str. 2457T
Subsystem of Shigella flexneri 2a str. 2457T (ModelSEED/ProjectNotebooks), a genome-scale metabolic model of Shigella flexneri 2a str. 2457T. It holds 4 reactions and 5 genes.
The model file names no subsystems; reactions are grouped by the subsystem or pathway that their identifiers have in BiGG, VMH, KEGG or MetaCyc, so a group may be only a fragment of its pathway.

1. Acetyl-CoA:acetyl-CoA C-acetyltransferase (rxn00178), EC 2.3.1.9
   2 Acetyl-CoA ⇌ Acetoacetyl-CoA + CoA  (cytosol)
   Genes: peg_3289 or peg_2614 or peg_2192

2. (S)-3-Hydroxybutanoyl-CoA:NAD+ oxidoreductase (rxn01451), EC 1.1.1.211, 1.1.1.35
   NAD + (S)-3-Hydroxybutyryl-CoA ⇌ NADH + H+ + Acetoacetyl-CoA  (cytosol)
   Genes: peg_3288 or peg_2191

3. (S)-3-Hydroxybutanoyl-CoA 3-epimerase (rxn02345), EC 5.1.2.3
   (S)-3-Hydroxybutyryl-CoA ⇌ (R)-3-Hydroxybutanoyl-CoA  (cytosol)
   Genes: peg_3288 or peg_2191

4. (S)-3-Hydroxybutanoyl-CoA hydro-lyase (rxn02167), EC 4.2.1.-, 4.2.1.17, 4.2.1.55
   (S)-3-Hydroxybutyryl-CoA ⇌ Crotonyl-CoA + H2O  (cytosol)
   Genes: peg_3288 or peg_2191